EMBL GEMs Fusobacterium periodonticum 2 1 31: Nucleotides
Organism: Fusobacterium periodonticum 2 1 31
3 reactions and 1 gene.
The model file names no subsystems; reactions are grouped by the subsystem or pathway that their identifiers have in BiGG, VMH, KEGG or MetaCyc, so a group may be only a fragment of its pathway.

1. Adenylate kinase (d form) (ADKd)
   DAMP + DATP <-> 2 DADP  (cytosol)
   Genes: WP_081585605.1

2. Adenylate kinase (CPK1)
   CMP + CTP <-> 2 CDP  (cytosol)
   Genes: WP_081585605.1

3. Adenylate kinase (CYTK2_1)
   CTP + DCMP <-> CDP + DCDP  (cytosol)
   Genes: WP_081585605.1